AA6 (Toepfer-Lab/C7-maize-syncom): Cofactor and Prosthetic Group Metabolism
Organism: an organism or community that the file does not name
3 reactions and 5 genes.
The model file names no subsystems; reactions are grouped by the subsystem or pathway that their identifiers have in BiGG, VMH, KEGG or MetaCyc, so a group may be only a fragment of its pathway.

1. Staphyloferrin A Mediated Iron Acquisition (SMIA1)
   Fe2+ + Staphyloferrin A <-> Iron bound extracellular staphyloferrin A  (extracellular space)
   Genes: WP_079215552.1

2. Staphyloferrin B Mediated Iron Acquisition (SMIB1)
   Fe2+ + Staphyloferrin B <-> Iron bound extracellular staphyloferrin B  (extracellular space)
   Genes: WP_079215552.1

3. Hydrogen peroxide reductase (thioredoxin) (THIORDXi), EC 1.11.1.15, 1.11.1.16
   Hydrogen peroxide + Reduced thioredoxin -> 2 H2O + Oxidized thioredoxin  (cytosol)
   Genes: WP_050469112.1 or WP_079215160.1 or WP_079219222.1 or WP_237772549.1 or (WP_050469112.1 and WP_079219222.1) or (WP_050469112.1 and WP_237772549.1)